Propanoate metabolism in an organism or community that the file does not name
Subsystem of irreversible_cochliobolus_maize_leaf_community (niazchebuet/mazie_CH), a genome-scale metabolic model of an organism or community that the file does not name. It holds 49 reactions and 7 genes.
The model file names no subsystems; reactions are grouped by the subsystem or pathway that their identifiers have in BiGG, VMH, KEGG or MetaCyc, so a group may be only a fragment of its pathway.

1. Propanoate:CoA ligase (AMP-forming), EC 6.2.1.17
   CoA + Propanoate + ATP → AMP + Pyrophosphate + Propanoyl-CoA  (cytosol)

2. Malonyl-CoA pyruvate carboxytransferase
   Oxalacetic_Acid + Acetyl-CoA → Pyruvate + Malonyl-CoA  (cytosol)

3. Malonyl-CoA pyruvate carboxytransferase
   Acetyl-CoA + Oxalacetic_Acid → Pyruvate + Malonyl-CoA  (mitochondrion)

4. 3-oxopropanoate NADP+ oxidoreductase (CoA-malonylating) (rev)
   H+ + NADPH + Malonyl-CoA → CoA + NADP + 3-Oxopropanoate  (mitochondrion)
   Genes: GRMZM2G001898

5. 3-oxopropanoate NADP+ oxidoreductase (CoA-malonylating) (fwd)
   CoA + NADP + 3-Oxopropanoate → H+ + NADPH + Malonyl-CoA  (mitochondrion)
   Genes: GRMZM2G001898

6. Malonyl-CoA pyruvate carboxytransferase
   Acetyl-CoA + Oxalacetic_Acid → Pyruvate + Malonyl-CoA  (compartment p)

7. Malonyl-CoA pyruvate carboxytransferase
   Oxalacetic_Acid + Acetyl-CoA → Pyruvate + Malonyl-CoA  (d)

8. Malonyl-CoA pyruvate carboxytransferase
   Acetyl-CoA + Oxalacetic_Acid → Pyruvate + Malonyl-CoA  (q)

9. 2-Hydroxybutyrate NAD+ oxidoreductase
   2-Hydroxybutanoic Acid + NAD → H+ + NADH + 2-Oxobutanoate  (cytosol)
   Genes: GRMZM2G173192

10. 2-Hydroxybutyrate NAD+ oxidoreductase
   2-Hydroxybutanoic Acid + NAD → 2-Oxobutanoate + H+ + NADH  (mitochondrion)
   Genes: GRMZM2G173192

11. 2-Hydroxybutyrate NAD+ oxidoreductase
   2-Hydroxybutanoic Acid + NAD → H+ + NADH + 2-Oxobutanoate  (compartment p)
   Genes: GRMZM2G173192

12. 1-aminocyclopropane-1-carboxylate aminohydrolase (isomerizing)|1-aminocyclopropane-1-carboxylate endolyase (deaminating) (rev)
   2-Oxobutanoate + Ammonia → H2O + 1-Aminocyclopropane-1-Carboxylate  (compartment p)
   Genes: GRMZM2G151440

13. 1-aminocyclopropane-1-carboxylate aminohydrolase (isomerizing)|1-aminocyclopropane-1-carboxylate endolyase (deaminating) (fwd)
   H2O + 1-Aminocyclopropane-1-Carboxylate → 2-Oxobutanoate + Ammonia  (compartment p)
   Genes: GRMZM2G151440

14. 2-Hydroxybutyrate NAD+ oxidoreductase
   2-Hydroxybutanoic Acid + NAD → H+ + NADH + 2-Oxobutanoate  (d)
   Genes: GRMZM2G173192

15. 2-Hydroxybutyrate NAD+ oxidoreductase
   2-Hydroxybutanoic Acid + NAD → NADH + H+ + 2-Oxobutanoate  (q)
   Genes: GRMZM2G173192

16. 1-aminocyclopropane-1-carboxylate aminohydrolase (isomerizing)|1-aminocyclopropane-1-carboxylate endolyase (deaminating) (rev)
   Ammonia + 2-Oxobutanoate → H2O + 1-Aminocyclopropane-1-Carboxylate  (q)
   Genes: GRMZM2G151440

17. 1-aminocyclopropane-1-carboxylate aminohydrolase (isomerizing)|1-aminocyclopropane-1-carboxylate endolyase (deaminating) (fwd)
   H2O + 1-Aminocyclopropane-1-Carboxylate → Ammonia + 2-Oxobutanoate  (q)
   Genes: GRMZM2G151440

18. glycerone-phosphate phosphate-lyase (methylglyoxal-forming)
   Dihydroxy-Acetone-Phosphate → Methyl-Glyoxal + Orthophosphate  (cytosol)
   Genes: NP_001169631

19. glycerone-phosphate phosphate-lyase (methylglyoxal-forming)
   Dihydroxy-Acetone-Phosphate → Methyl-Glyoxal + Orthophosphate  (compartment p)
   Genes: NP_001169631

20. glycerone-phosphate phosphate-lyase (methylglyoxal-forming)
   Dihydroxy-Acetone-Phosphate → Methyl-Glyoxal + Orthophosphate  (d)
   Genes: NP_001169631

21. propanoyl-CoA electron-transfer flavoprotein 2,3-oxidoreductase
   Acrylyl-CoA + Etf-Reduced → Propanoyl-CoA + Electron-Transferring Flavoprotein  (compartment x)
   Genes: GRMZM2G001297

22. propanoyl-CoA phosphate propanoyltransferase (fwd)
   Propanoyl-CoA + Orthophosphate → Propanoyl Phosphate + CoA  (cytosol)

23. propanoyl-CoA phosphate propanoyltransferase (rev)
   Propanoyl Phosphate + CoA → Propanoyl-CoA + Orthophosphate  (cytosol)

24. propanoyl-CoA phosphate propanoyltransferase (fwd)
   Orthophosphate + Propanoyl-CoA → Propanoyl Phosphate + CoA  (mitochondrion)

25. propanoyl-CoA phosphate propanoyltransferase (rev)
   Propanoyl Phosphate + CoA → Orthophosphate + Propanoyl-CoA  (mitochondrion)

26. propanoyl-CoA phosphate propanoyltransferase (fwd)
   Propanoyl-CoA + Orthophosphate → Propanoyl Phosphate + CoA  (compartment p)

27. propanoyl-CoA phosphate propanoyltransferase (rev)
   Propanoyl Phosphate + CoA → Propanoyl-CoA + Orthophosphate  (compartment p)

28. propanoyl-CoA phosphate propanoyltransferase (fwd)
   Orthophosphate + Propanoyl-CoA → Propanoyl Phosphate + CoA  (d)

29. propanoyl-CoA phosphate propanoyltransferase (rev)
   Propanoyl Phosphate + CoA → Orthophosphate + Propanoyl-CoA  (d)

30. propanoyl-CoA phosphate propanoyltransferase (fwd)
   Propanoyl-CoA + Orthophosphate → Propanoyl Phosphate + CoA  (q)

31. propanoyl-CoA phosphate propanoyltransferase (rev)
   Propanoyl Phosphate + CoA → Propanoyl-CoA + Orthophosphate  (q)

32. propanoyl-CoA electron-transfer flavoprotein 2,3-oxidoreductase (fwd)
   Electron-Transferring Flavoprotein + Propanoyl-CoA → Etf-Reduced + Acrylyl-CoA  (q)
   Genes: GRMZM2G001297

33. propanoyl-CoA electron-transfer flavoprotein 2,3-oxidoreductase (rev)
   Etf-Reduced + Acrylyl-CoA → Electron-Transferring Flavoprotein + Propanoyl-CoA  (q)
   Genes: GRMZM2G001297

34. ATP propanoate adenylyltransferase (fwd)
   Propanoate + ATP → Propionyladenylate + Diphosphate  (q)
   Genes: GRMZM2G162663 or GRMZM2G157269

35. ATP propanoate adenylyltransferase (rev)
   Propionyladenylate + Diphosphate → Propanoate + ATP  (q)
   Genes: GRMZM2G162663 or GRMZM2G157269

36. Propane-1,2-diol NAD+ oxidoreductase (fwd)
   Propane-1,2-Diol + NAD → H+ + NADH + (S)-Lactaldehyde  (cytosol)

37. Propane-1,2-diol NAD+ oxidoreductase (rev)
   H+ + NADH + (S)-Lactaldehyde → Propane-1,2-Diol + NAD  (cytosol)

38. Propane-1,2-diol NAD+ oxidoreductase (fwd)
   Propane-1,2-Diol + NAD → H+ + NADH + (S)-Lactaldehyde  (mitochondrion)

39. Propane-1,2-diol NAD+ oxidoreductase (rev)
   H+ + NADH + (S)-Lactaldehyde → Propane-1,2-Diol + NAD  (mitochondrion)

40. Propane-1,2-diol NAD+ oxidoreductase (fwd)
   Propane-1,2-Diol + NAD → H+ + NADH + (S)-Lactaldehyde  (compartment p)

41. Propane-1,2-diol NAD+ oxidoreductase (rev)
   H+ + NADH + (S)-Lactaldehyde → Propane-1,2-Diol + NAD  (compartment p)

42. Propane-1,2-diol NAD+ oxidoreductase (fwd)
   Propane-1,2-Diol + NAD → H+ + NADH + (S)-Lactaldehyde  (compartment x)

43. Propane-1,2-diol NAD+ oxidoreductase (rev)
   H+ + NADH + (S)-Lactaldehyde → Propane-1,2-Diol + NAD  (compartment x)

44. Propane-1,2-diol NAD+ oxidoreductase (fwd)
   Propane-1,2-Diol + NAD → H+ + NADH + (S)-Lactaldehyde  (d)

45. Propane-1,2-diol NAD+ oxidoreductase (rev)
   H+ + NADH + (S)-Lactaldehyde → Propane-1,2-Diol + NAD  (d)

46. Propane-1,2-diol NAD+ oxidoreductase (fwd)
   Propane-1,2-Diol + NAD → H+ + NADH + (S)-Lactaldehyde  (nucleus)

47. Propane-1,2-diol NAD+ oxidoreductase (rev)
   H+ + NADH + (S)-Lactaldehyde → Propane-1,2-Diol + NAD  (nucleus)

48. Propane-1,2-diol NAD+ oxidoreductase (fwd)
   Propane-1,2-Diol + NAD → NADH + H+ + (S)-Lactaldehyde  (q)

49. Propane-1,2-diol NAD+ oxidoreductase (rev)
   NADH + H+ + (S)-Lactaldehyde → Propane-1,2-Diol + NAD  (q)

Genes: GRMZM2G173192, NP_001169631, GRMZM2G001297, GRMZM2G001898, GRMZM2G151440, GRMZM2G162663, GRMZM2G157269